Lactobacillus jensenii 208-1 (Tjmoutinho/Lactobacillus): Valine, leucine and isoleucine degradation
Organism: Lactobacillus jensenii
5 reactions and 4 genes.
The model file names no subsystems; reactions are grouped by the subsystem or pathway that their identifiers have in BiGG, VMH, KEGG or MetaCyc, so a group may be only a fragment of its pathway.

- NAD + 2-methyl-3-hydroxy-butyryl-CoA ⇌ NADH + H+ + 2-Methylacetoacetyl-CoA in the cytosol. (2S,3S)-3-hydroxy-2-methylbutanoyl-CoA:NAD+ oxidoreductase (EC 1.1.1.178, 1.1.1.35), encoded by (596326_._3_._peg_._2480 or 596326_._3_._peg_._458) or (596326_._3_._peg_._2480 or 596326_._3_._peg_._458).
- Acetyl-CoA + Propionyl-CoA ⇌ CoA + 2-Methylacetoacetyl-CoA in the cytosol. acetyl-CoA:propanoyl-CoA 2-C-acetyltransferase (EC 2.3.1.16, 2.3.1.9), encoded by 596326_._3_._peg_._1130 or 596326_._3_._peg_._135.
- 2-methyl-3-hydroxy-butyryl-CoA → H2O + Tiglyl-CoA in the cytosol. (2S,3S)-3-Hydroxy-2-methylbutanoyl-CoA hydro-liase (EC 4.2.1.17), no gene assigned.
- 2-Oxoglutarate + L-Isoleucine → L-Glutamate + 3MOP in the cytosol. L-Isoleucine:2-oxoglutarate aminotransferase (EC 2.6.1.42), no gene assigned.
- 2-Oxoglutarate + L-Leucine → L-Glutamate + 4MOP in the cytosol. L-Leucine:2-oxoglutarate aminotransferase (EC 2.6.1.42, 2.6.1.6, 2.6.1.67), no gene assigned.

Genes: 596326_._3_._peg_._2480, 596326_._3_._peg_._458, 596326_._3_._peg_._1130, 596326_._3_._peg_._135